One subsystem of bg11-EX_photon_e478.046-treatment_4h_36Context_Model (extrevaro/e-merlin), a genome-scale metabolic model of an organism or community that the file does not name: 25 reactions and 7 genes.
The model file names no subsystems; reactions are grouped by the subsystem or pathway that their identifiers have in BiGG, VMH, KEGG or MetaCyc, so a group may be only a fragment of its pathway.

1. Glycerol 3 phosphate dehydrogenase  NAD, EC 1.1.1.8, 1.1.1.94
   H+ + NADH + Dihydroxyacetone phosphate <=> NAD+ + Glycerol 3-phosphate  (cytosol)
   Genes: SGL_RS04330

2. Glycerol-3-phosphate acyltransferase (C16:0), EC 2.3.1.15
   Palmitoyl-ACP (n-C16:0ACP) + Glycerol 3-phosphate => Acyl carrier protein + 1-hexadecanoyl-sn-glycerol 3-phosphate  (cytosol)
   Genes: SGL_RS04070 or SGL_RS09225

3. 1-hexadecanoyl-sn-glycerol 3-phosphate O-acyltransferase (n-C16:0), EC 2.3.1.51
   Palmitoyl-ACP (n-C16:0ACP) + 1-hexadecanoyl-sn-glycerol 3-phosphate => Acyl carrier protein + 1,2-dihexadecanoyl-sn-glycerol 3-phosphate  (cytosol)
   Genes: SGL_RS12400

4. CDP-diacylglycerol synthetase (n-C16:0), EC 2.7.7.41
   H+ + 1,2-dihexadecanoyl-sn-glycerol 3-phosphate + CTP C9H12N3O14P3 => Diphosphate + CDP-1,2-dihexadecanoylglycerol  (cytosol)
   Genes: SGL_RS07110

5. Phosphatidylglycerol synthase (n-C16:0), EC 2.7.8.5
   CDP-1,2-dihexadecanoylglycerol + Glycerol 3-phosphate => H+ + CMP C9H12N3O8P + Phosphatidylglycerophosphate (dihexadecanoyl, n-C16:0)  (cytosol)
   Genes: SGL_RS11680

6. Phosphatidylglycerol phosphate phosphatase (n-C16:0), EC 3.1.3.27
   H2O + Phosphatidylglycerophosphate (dihexadecanoyl, n-C16:0) => Phosphate + Phosphatidylglycerol (dihexadecanoyl, n-C16:0)  (cytosol)

7. Phosphatidate phosphatase (n-C16:0), EC 3.1.3.4
   H2O + 1,2-dihexadecanoyl-sn-glycerol 3-phosphate => Phosphate + 1,2-Diacyl-sn-glycerol (dihexadecanoyl, n-C16:0)  (cytosol)
   Genes: SGL_RS14980

8. Glycerol-3-phosphate acyltransferase (C16:1), EC 2.3.1.15
   Cis-hexadec-9-enoyl-[acyl-carrier protein] (n-C16:1) + Glycerol 3-phosphate => Acyl carrier protein + 1-hexadec-9-enoyl-sn-glycerol 3-phosphate  (cytosol)
   Genes: SGL_RS04070 or SGL_RS09225

9. 1-hexadec-7-enoyl-sn-glycerol 3-phosphate O-acyltransferase (n-C16:1), EC 2.3.1.51
   Cis-hexadec-9-enoyl-[acyl-carrier protein] (n-C16:1) + 1-hexadec-9-enoyl-sn-glycerol 3-phosphate => Acyl carrier protein + 1,2-dihexadec-9-enoyl-sn-glycerol 3-phosphate  (cytosol)
   Genes: SGL_RS12400

10. CDP-diacylglycerol synthetase (n-C16:1), EC 2.7.7.41
   H+ + 1,2-dihexadec-9-enoyl-sn-glycerol 3-phosphate + CTP C9H12N3O14P3 => Diphosphate + CDP-1,2-dihexadec-9-enoylglycerol  (cytosol)
   Genes: SGL_RS07110

11. Phosphatidylglycerol synthase (n-C16:1), EC 2.7.8.5
   CDP-1,2-dihexadec-9-enoylglycerol + Glycerol 3-phosphate => H+ + CMP C9H12N3O8P + Phosphatidylglycerophosphate (dihexadec-9-enoyl, n-C16:1)  (cytosol)
   Genes: SGL_RS11680

12. Phosphatidylglycerol phosphate phosphatase (n-C16:1), EC 3.1.3.27
   H2O + Phosphatidylglycerophosphate (dihexadec-9-enoyl, n-C16:1) => Phosphate + Phosphatidylglycerol (dihexadec-9-enoyl, n-C16:1)  (cytosol)

13. Phosphatidate phosphatase (n-C16:1)
   H2O + 1,2-dihexadec-9-enoyl-sn-glycerol 3-phosphate => Phosphate + 1,2-Diacyl-sn-glycerol (dihexadec-9-enoyl, n-C16:1)  (cytosol)
   Genes: SGL_RS14980

14. Glycerol-3-phosphate acyltransferase (C18:0), EC 2.3.1.15
   Octadecanoyl-ACP (n-C18:0ACP) + Glycerol 3-phosphate => Acyl carrier protein + 1-octadecanoyl-sn-glycerol 3-phosphate  (cytosol)
   Genes: SGL_RS04070 or SGL_RS09225

15. 1-octadecanoyl-sn-glycerol 3-phosphate O-acyltransferase (n-C18:0), EC 2.3.1.51
   1-octadecanoyl-sn-glycerol 3-phosphate + Octadecanoyl-ACP (n-C18:0ACP) => Acyl carrier protein + 1,2-dioctadecanoyl-sn-glycerol 3-phosphate  (cytosol)
   Genes: SGL_RS12400

16. CDP-diacylglycerol synthetase (n-C18:0), EC 2.7.7.41
   H+ + 1,2-dioctadecanoyl-sn-glycerol 3-phosphate + CTP C9H12N3O14P3 => Diphosphate + CDP-1,2-dioctadecanoylglycerol  (cytosol)
   Genes: SGL_RS07110

17. Phosphatidylglycerol synthase (n-C18:0), EC 2.7.8.5
   CDP-1,2-dioctadecanoylglycerol + Glycerol 3-phosphate => H+ + CMP C9H12N3O8P + Phosphatidylglycerophosphate (dioctadecanoyl, n-C18:0)  (cytosol)
   Genes: SGL_RS11680

18. Phosphatidylglycerol phosphate phosphatase (n-C18:0), EC 3.1.3.27
   H2O + Phosphatidylglycerophosphate (dioctadecanoyl, n-C18:0) => Phosphate + Phosphatidylglycerol (dioctadecanoyl, n-C18:0)  (cytosol)

19. Phosphatidate phosphatase (n-C18:0)
   H2O + 1,2-dioctadecanoyl-sn-glycerol 3-phosphate => Phosphate + 1,2-Diacyl-sn-glycerol (dioctadecanoyl, n-C18:0)  (cytosol)
   Genes: SGL_RS14980

20. Glycerol-3-phosphate acyltransferase (C18:1), EC 2.3.1.15
   Cis-octadec-11-enoyl-[acyl-carrier protein] (n-C18:1) + Glycerol 3-phosphate => Acyl carrier protein + 1-octadec-11-enoyl-sn-glycerol 3-phosphate  (cytosol)
   Genes: SGL_RS04070 or SGL_RS09225

21. 1-octadec-7-enoyl-sn-glycerol 3-phosphate O-acyltransferase (n-C18:1), EC 2.3.1.51
   1-octadec-11-enoyl-sn-glycerol 3-phosphate + Cis-octadec-11-enoyl-[acyl-carrier protein] (n-C18:1) => Acyl carrier protein + 1,2-dioctadec-11-enoyl-sn-glycerol 3-phosphate  (cytosol)
   Genes: SGL_RS12400

22. CDP-diacylglycerol synthetase (n-C18:1), EC 2.7.7.41
   H+ + 1,2-dioctadec-11-enoyl-sn-glycerol 3-phosphate + CTP C9H12N3O14P3 => Diphosphate + CDP-1,2-dioctadec-11-enoylglycerol  (cytosol)
   Genes: SGL_RS07110

23. Phosphatidylglycerol synthase (n-C18:1), EC 2.7.8.5
   CDP-1,2-dioctadec-11-enoylglycerol + Glycerol 3-phosphate => H+ + CMP C9H12N3O8P + Phosphatidylglycerophosphate (dioctadec-11-enoyl, n-C18:1)  (cytosol)
   Genes: SGL_RS11680

24. Phosphatidylglycerol phosphate phosphatase (n-C18:1), EC 3.1.3.27
   H2O + Phosphatidylglycerophosphate (dioctadec-11-enoyl, n-C18:1) => Phosphate + Phosphatidylglycerol (dioctadec-11-enoyl, n-C18:1)  (cytosol)

25. Phosphatidate phosphatase (n-C18:1)
   H2O + 1,2-dioctadec-11-enoyl-sn-glycerol 3-phosphate => Phosphate + 1,2-Diacyl-sn-glycerol (dioctadec-11-enoyl, n-C18:1)  (cytosol)
   Genes: SGL_RS14980

Genes: SGL_RS12400, SGL_RS04070, SGL_RS09225, SGL_RS07110, SGL_RS04330, SGL_RS14980, SGL_RS11680

Subsystem: Glycerophospholipid metabolism